487.3172 (emmamglass/ProbioticsAndWomensHealth), a genome-scale metabolic model of Neisseria meningitidis: subsystems with one or two reactions
The model file names no subsystems; reactions are grouped by the subsystem or pathway that their identifiers have in BiGG, VMH, KEGG or MetaCyc, so a group may be only a fragment of its pathway.
The model names genes by KEGG entries, such as nma:NMA0529. These are probably homologs, not this organism's own genes.

Inositol phosphate metabolism
- Inositol 1-phosphate + H2O => L-Inositol + Phosphate in the cytosol. 1D-myo-Inositol 1-phosphate phosphohydrolase (EC 3.1.3.25), encoded by nma:NMA0529 or nmp:NMBB_1491.
- Inositol 4-phosphate + H2O => Phosphate + L-Inositol in the cytosol. 1D-myo-Inositol 4-phosphate phosphohydrolase (EC 3.1.3.25), encoded by nma:NMA0529 or nmp:NMBB_1491.

Limonene and pinene degradation
- (4S,7R)-4-Isopropenyl-7-methyl-2-oxo-oxepanone + H2O => (3S)-6-Hydroxy-3-isopropenyl-heptanoate + H+ in the cytosol. 4-isopropenyl-7-methyloxepan-2-one lactonohydrolase (EC 3.1.1.83), encoded by lmoi:VV02_08280.

Caprolactam degradation
- 2-Oxepanone + H2O => 6-Hydroxyhexanoate + H+ in the cytosol. epsilon-Caprolactone lactonohydrolase (EC 3.1.1.-, 3.1.1.17), encoded by lmoi:VV02_08280.

Lysine degradation
- O2 + 2-Oxoglutarate + gamma-butyrobetaine => Succinate + D-Carnitine + CO2 in the cytosol. 4-Trimethylammoniobutanoate,2-oxoglutarate:oxygen oxidoreductase (3-hydroxylating) (EC 1.14.11.1), encoded by noa:BKM31_14220.
- 5-Oxopentanoate + H2O + NAD <=> Glutarate + NADH + 2 H+ in the cytosol. glutarate-semialdehyde:NAD+ oxidoreductase (EC 1.2.1.20), encoded by nme:NMB1488.

Butirosin and neomycin biosynthesis
- FMNH2 + NAD <=> FMN + NADH + H+ in the cytosol. FMNH2:NAD+ oxidoreductase (EC 1.5.1.-, 1.5.1.29, 1.5.1.39), encoded by lje:BUE77_07795 or nmp:NMBB_2105.

pyruvate fermentation to acetate and lactate I
- NAD + CoA + Pyruvate <=> NADH + CO2 + Acetyl-CoA in the cytosol. Pyruvate Dehydrogenase (EC 1.2.1.-, 1.2.1.M10, 1.2.4.1), encoded by nmd:NMBG2136_0928 or nmi:NMO_1180 or nmc:NMC1278 or nmp:NMBB_1485 or nmt:NMV_1448.

superpathway of cytosolic glycolysis (plants), pyruvate dehydrogenase and TCA cycle
- NAD + CoA + 2-Oxoglutarate <=> Succinyl-CoA + NADH + CO2 in the cytosol. 2-Oxoglutarate dehydrogenase complex (EC 1.2.1.M9, 1.2.4.2, 1.8.1.4), encoded by nmd:NMBG2136_0928 or nmn:NMCC_0898 or nmp:NMBB_1485 or nmt:NMV_1439 or nmt:NMV_1448.

C5-Branched dibasic acid metabolism
- Itaconate + ATP + CoA <=> Itaconyl-CoA + ADP + Phosphate in the cytosol. Itaconate--CoA ligase (ADP-forming) (EC 6.2.1.5), encoded by nms:NMBM01240355_0957 or nms:NMBM01240355_0956.

Chloroalkane and chloroalkene degradation
- cis-3-Chloro-2-propene-1-ol + NAD <=> cis-3-Chloroallyl aldehyde + NADH + H+ in the cytosol. cis-3-Chloro-2-propene-1-ol:NAD+ oxidoreductase (EC 1.1.1.1), encoded by nmz:NMBNZ0533_0584 or nmi:NMO_1145 or std:SPPN_10495 or halr:EFA46_010005.
- Ethyne + H2O + ATP + H+ + Reducedferredoxin <=> Ethylene + ADP + Phosphate + Oxidizedferredoxin in the cytosol. Reduced Ferredoxin:Acetylene Oxidoreductase (Atp-Hydrolysing) (EC 1.18.6.1), encoded by fpla:A4U99_06700 or mmq:MmarC5_1528.

Naphthalene degradation
- (2-Naphthyl)methanol + NAD <=> 2-Naphthaldehyde + NADH + H+ in the cytosol. Alcohol:Nad+ Oxidoreductase (EC 1.1.1.1), encoded by nmz:NMBNZ0533_0584 or nmi:NMO_1145 or std:SPPN_10495 or halr:EFA46_010005.
- 1-Naphthalenemethanol + NAD <=> 1-Naphthaldehyde + NADH + H+ in the cytosol. 1-Hydroxymethylnaphthalene:Nad+ Oxidoreductase (EC 1.1.1.1), encoded by nmz:NMBNZ0533_0584 or nmi:NMO_1145 or std:SPPN_10495 or halr:EFA46_010005.

Retinol metabolism
- Retinol + NAD <=> Retinal + NADH + H+ in the cytosol. Retinol Dehydrogenase (EC 1.1.1.1, 1.1.1.105), encoded by nmz:NMBNZ0533_0584 or nmi:NMO_1145 or std:SPPN_10495 or halr:EFA46_010005.

Glycerolipid metabolism
- Diglucosyl-diacylglycerol + Phosphatidylglycerol <=> Glycerophosphoglycoglycerolipid + 1,2-Diacyl-sn-glycerol in the cytosol. Phosphatidylglycerol:Membrane-Derived-Oligosaccharide-D-Glucose Glycerophosphotransferase (EC 2.7.8.20), encoded by rxy:Rxyl_0854 or hsd:SD1D_2114.
- ATP + 1,2-Diacyl-sn-glycerol <=> 1,2-diacyl-sn-glycerol 3-phosphate + ADP + H+ in the cytosol. ATP:1,2-diacylglycerol 3-phosphotransferase (EC 2.7.1.107), encoded by nmp:NMBB_1782.

unsaturated, even numbered fatty acid beta-oxidation
- 3-Hydroxybutanoyl-CoA <=> H2O + Crotonyl-CoA in the cytosol. Atech2 (EC 4.2.1.119, 4.2.1.17, 4.2.1.55), encoded by dex:HWD60_13890.

Arachidonic acid metabolism
- 15(S)-HPETE + 2 GSH => Oxidized glutathione + 15(S)-HETE + H2O in the cytosol. Glutathione: 15-HPETE oxidoreductase (EC 1.11.1.9), encoded by nme:NMB1621.
- 5(S)-HPETE + 2 GSH => 5-HETE + H2O + Oxidized glutathione in the cytosol. Glutathione: 5-HPETE oxidoreductase (EC 1.11.1.9), encoded by nme:NMB1621.

Kdo transfer to lipid IVA III (Chlamydia)
- CMP-KDO + kdo2-lipid iva <=> Kdo3-lipid IVA + CMP + H+ in the cytosol. Cmp-3-Deoxy-D-Manno-Oct-2-Ulosonate:(Kdo)2-Lipid Iva 3-Deoxy-D-Manno-Oct-2-Ulosonate Transferase [(2->8) Glycosidic Bond-Forming] (EC 2.4.99.14), encoded by nmd:NMBG2136_0015 or hor:Hore_18890.

Lipoic acid metabolism
- Apoprotein + Octanoyl-ACP <=> Protein N6-(octanoyl)lysine + H+ + ACP in the cytosol. octanoyl-[acp]:protein N6-octanoyltransferase (EC 2.3.1.181), encoded by nme:NMB1217.

Styrene degradation
- Acrylamide + H2O => Acrylate + NH3 in the cytosol. Acrylamidase (EC 3.5.1.4), encoded by vei:Veis_0353 or lagg:B0E33_10030.
- NH3 + PACT => Benzyl cyanide + 2 H2O + H+ in the cytosol. NIT2 (NITRILASE 2) (EC 3.5.5.1), encoded by pse:NH8B_1273.

D-Alanine metabolism
- L-Alanine <=> D-Alanine in the cytosol. ALAR (EC 5.1.1.1), encoded by nla:NLA_6330.
- 2 D-Alanine + ATP => Ala-Ala + ADP + Phosphate + H+ in the cytosol. ALAALAr (EC 6.3.2.4), encoded by nmp:NMBB_0465 or gme:Gmet_0415.

Aminoacyl-tRNA biosynthesis
- Glu-tRNA(Gln) + H2O + ATP + L-Glutamine <=> Gln-tRNA(Gln) + ADP + Phosphate + L-Glutamate + H+ in the cytosol. Glu-Trna(Gln):L-Glutamine Amido-Ligase(Adp-Forming) (EC 6.3.5.7), encoded by nmm:NMBM01240149_0797 or nme:NMB1356 or nmt:NMV_1043.
- Asn-tRNA(Asn) + ADP + Phosphate + L-Glutamate + 2 H+ <=> Asp-tRNA(Asn) + H2O + ATP + L-Glutamine in the cytosol. Asp-tRNA(Asn):L-glutamine amido-ligase (ADP-forming) (EC 6.3.5.6), encoded by nmm:NMBM01240149_0797 or nme:NMB1356 or nmt:NMV_1043.

Carbon fixation in photosynthetic organisms
- D-fructose-6-phosphate + Glyceraldehyde3-phosphate <=> D-Xylulose5-phosphate + D-Erythrose4-phosphate in the cytosol. Transketolase, Putative (EC 2.2.1.1), encoded by nmn:NMCC_1370.
- Glycerone-phosphate + D-Erythrose4-phosphate <=> Sedoheptulose 1,7-bisphosphate in the cytosol. Sedoheptulose 1,7-Bisphosphate D-Glyceraldehyde-3-Phosphate-Lyase (EC 4.1.2.-, 4.1.2.13), encoded by nmd:NMBG2136_0351.

superpathway of (Kdo)2-lipid A biosynthesis
- D-Ribulose5-phosphate <=> D-Arabinose5-phosphate in the cytosol. D-Arabinose-5-Phosphate Aldose-Ketose-Isomerase (EC 5.3.1.13), encoded by nma:NMA2135.

Butanoate metabolism
- BDOH + NAD <=> ACTN + NADH + H+ in the cytosol. (R,R)-Butane-2,3-diol:NAD+ oxidoreductase (EC 1.1.1.4), encoded by nmt:NMV_1808.
- (-)-acetoin + NAD <=> DTYL + NADH + H+ in the cytosol. (R)-Acetoin:NAD+ oxidoreductase (EC 1.1.1.303), encoded by nmt:NMV_1808.

Glycosphingolipid biosynthesis - ganglio series
- GM2 + H2O <=> N-Acetyl-beta-D-galactosamine + GM3 in the cytosol. N-Acetyl-D-galactosaminyl-(N-acetylneuraminyl)-D-galactosyl-D- glucosylceramide N-acetylhexosaminohydrolase (EC 3.2.1.52), encoded by gdj:Gdia_1396 or fls:GLV81_17580.

Galactose metabolism
- UDP-glucose <=> UDP-galactose in the cytosol. 4-epimerase (EC 5.1.3.2), encoded by nme:NMB0064 or mbas:ALGA_1254 or nmp:NMBB_0082 or nmz:NMBNZ0533_0083.

molybdenum cofactor biosynthesis
- Molybdopterin + ATP <=> 5'-O-{[({[(5aR,8R,9aR)-2-amino-4-oxo-6-sulfanyl-7-sulfido-3,5,5a,8,9a,10-hexahydro-4H-pyrano[3,2-g]pteridin-8-yl]methoxy}phosphinato)oxy]phosphinato}adenosine + PPi in the cytosol. ATP:molybdopterin adenylyltransferase (EC 2.7.7.75), encoded by rpne:NCTC8284_03738.
- Molybdate + H+ + 5'-O-{[({[(5aR,8R,9aR)-2-amino-4-oxo-6-sulfanyl-7-sulfido-3,5,5a,8,9a,10-hexahydro-4H-pyrano[3,2-g]pteridin-8-yl]methoxy}phosphinato)oxy]phosphinato}adenosine <=> Mo-molybdopterin + H2O + AMP in the cytosol. Adenylyl-Molybdopterin:Molybdate Molybdate Transferase (Amp-Forming) (EC 2.10.1.1), encoded by iva:Isova_2221 or jlv:G3257_23770 or aai:AARI_04680.

enterobacterial common antigen biosynthesis
- UDP-N-acetylglucosamine + Undecaprenylphosphate <=> Undecaprenyl diphospho N-acetyl-glucosamine + UMP in the cytosol. Udp-N-Acetyl-D-Glucosamine:Undecaprenyl-Phosphate N-Acetyl-D-Glucosamine Phosphotransferase (EC 2.7.8.33), encoded by gur:Gura_3046.

Biosynthesis of unsaturated fatty acids
- 3-Oxostearoyl-CoA + NADPH + H+ <=> 3-Hydroxystearoyl-CoA + NADP in the cytosol. rxn07573 (EC 1.1.1.-), encoded by nmd:NMBG2136_0298.

superpathway of seleno-compound metabolism
- O-Acetyl-L-serine + Selenide <=> Selenocysteine + Acetate in the cytosol. O3-Acetyl-L-serine acetate-lyase (adding hydrogen sulfide) (EC 2.5.1.47), encoded by nme:NMB0763 or pfla:Pflav_073950.

Sphingolipid metabolism
- Cerebroside + 5-acetamido-3,5-dideoxy-D-glycero-beta-D-galacto-non-2-ulopyranosonate <=> GM4 + H2O in the cytosol. Acylneuraminyl hydrolase (EC 3.2.1.18), encoded by fcl:A4G17_07460.

Biosynthesis of type II polyketide backbone
- 7,9,12-Octaketide intermediate 2 <=> 7,9,12-Octaketide intermediate 3 + 2 H2O in the cytosol. R09265 (EC 4.2.1.-), encoded by cai:Caci_3550.

glycerol degradation V
- Glycerone + Phosphoenolpyruvate => Pyruvate + Glycerone-phosphate in the cytosol. Phosphoenolpyruvate:glycerone phosphotransferase (EC 2.7.1.121), encoded by plap:EAO79_14435.

cyanate degradation
- H+ + H2CO3 <=> H2O + CO2 in the cytosol. Carbonic acid hydro-lyase (EC 4.2.1.1), encoded by nmm:NMBM01240149_0157.

Ether lipid metabolism
- 1-Radyl-2-acyl-sn-glycero-3-phosphocholine + H2O <=> 1-Alkyl-sn-glycero-3-phosphocholine + Carboxylic acid + H+ in the cytosol. Plasmanylcholine 2-acylhydrolase (EC 3.1.1.4), encoded by nmw:NMAA_1476.
- Plasmenylethanolamine + H2O <=> 1-Alkenylglycerophosphoethanolamine + Carboxylic acid + H+ in the cytosol. Plasmenylethanolamine 2-acylhydrolase (EC 3.1.1.4), encoded by nmw:NMAA_1476.

Monoterpenoid biosynthesis
- H2O + Geranyldiphosphate <=> Fenchyl alcohol + PPi + H+ in the cytosol. Geranyl-Diphosphate Diphosphate-Lyase [Cyclizing, (-)-Endo-Fenchol-Forming] (EC 4.2.3.10), no gene assigned.

nitrate reduction I (denitrification)
- Nitrite [extracellular] + Nitrate [extracellular] <=> Nitrate [cytosol] + Nitrite [cytosol]. nitrate transport in via nitrite antiport, no gene assigned.

rubber biosynthesis
- Isopentenyldiphosphate + Farnesyldiphosphate => trans,trans,cis-Geranylgeranyl diphosphate + PPi + H+ in the cytosol. Farnesyl Diphosphate:Isopentenyl Diphosphate Farnesyl Cistransferase (EC 2.5.1.-), no gene assigned.

poly(ribitol phosphate) wall teichoic acid biosynthesis I (B. subtilis)
- UDP-N-acetyl-D-mannosamine + Undecaprenyl diphospho N-acetyl-glucosamine <=> N-Acetyl-beta-D-mannosaminyl-1,4-N-acetyl-D- glucosaminyldiphosphoundecaprenol + UDP in the cytosol. Udp-N-Acetyl-D-Mannosamine:N-Acetyl-Beta-D-Glucosaminyldiphosphoundecaprenol Beta-1,4-N-Acetylmannosaminyltransferase (EC 2.4.1.187), no gene assigned.

9-decynoate biosynthesis
- Decanoate + ATP + ACP <=> PPi + AMP + H+ + Decanoyl-ACP in the cytosol. acyl-[acyl-carrier-protein] synthetase  (n-C10:0) (EC 6.2.1.20), no gene assigned.

assimilatory sulfate reduction II
- 3 H2O + H2S + 6 Oxidized-ferredoxins <=> 6 H+ + Sulfite + 6 Reduced-ferredoxins in the cytosol. SULFITE-REDUCTASE-FERREDOXIN-RXN (EC 1.8.7.1), no gene assigned.

4-aminophenol degradation
- p-Aminophenol + H2O + H+ <=> NH3 + Quinol in the cytosol. benzene-1,4-diol synthase (EC 3.5.4.-), no gene assigned.

L-leucine degradation I
- NAD + CoA + 4MOP <=> Isovaleryl-CoA + NADH + CO2 in the cytosol. 4-Methyl-2-Oxopentanoate:Nad+ Oxidoreductase (Coa-Mehtylpropanoylating) (EC 1.2.1.25), no gene assigned.

Bisphenol degradation
- H2O + 4-Hydroxyphenylacetate <=> Acetate + Quinol in the cytosol. 4-Hydroxyphenylacetate Hydrolase (EC 3.1.1.-, 3.1.1.2), no gene assigned.

L-methionine biosynthesis IV (archaea)
- 3 H+ + H2S + L-Aspartate4-semialdehyde + 2 Reduced-ferredoxins <=> H2O + Homocysteine + 2 Oxidized-ferredoxins in the cytosol. rxn41427_c (EC 2.8.1.m), no gene assigned.

pyoverdine I biosynthesis
- 2 N5-formyl-N5-hydroxy-L-ornithine + 11 ATP + L-Glutamate + L-Lysine + L-Arginine + 2 L-Serine + L-Tyrosine + 2 L-Threonine + L-2,4-Diaminobutyrate <=> ferribactin + H2O + 11 PPi + 11 AMP + 22 H+ in the cytosol. rxn42091_c, no gene assigned.
- 2 N5-formyl-N5-hydroxy-L-ornithine + L-Glutamate + L-Lysine + L-Arginine + 2 L-Serine + L-Tyrosine + 2 L-Threonine + L-2,4-Diaminobutyrate <=> ferribactin + 12 H2O in the cytosol. RXN-11126, no gene assigned.

mevalonate pathway II (archaea)
- H+ + 5-phosphomevalonate => Isopentenyl phosphate + H2O + CO2 in the cytosol. phosphomevalonate decarboxylase, no gene assigned.

L-lysine biosynthesis I
- Pyruvate + L-Aspartate4-semialdehyde => Dihydrodipicolinate + 2 H2O + H+ in the cytosol. L-Aspartate-4-Semialdehyde Hydro-Lyase (Adding Pyruvate And Cyclizing) (EC 4.2.1.52), no gene assigned.

iron reduction and absorption
- 2 Fe2+ [extracellular] <=> 2 Fe2+ [cytosol]. RXN-9458.ce, no gene assigned.

nitrite-dependent anaerobic methane oxidation
- 2 NO <=> O2 + N2 in the cytosol. R09996, no gene assigned.